A KEGG organism pathway
Organism: Synechocystis sp. PCC 6714 (Prokaryotes > Bacteria > Cyanobacteriota > Synechocystis)
The steps and any description are KEGG's general ones. This genome's genes are matched to them by orthology.

Reaction sequence 1
(1) Pantothenate => D-4'-Phosphopantothenate. ATP + Pantothenate <=> ADP + D-4'-Phosphopantothenate (R03018, EC 2.7.1.33). Catalysed by type III pantothenate kinase: D082_34390.
(2) D-4'-Phosphopantothenate => (R)-4'-Phosphopantothenoyl-L-cysteine. CTP + D-4'-Phosphopantothenate + L-Cysteine <=> CMP + Diphosphate + (R)-4'-Phosphopantothenoyl-L-cysteine (R04231, EC 6.3.2.5). Catalysed by phosphopantothenoylcysteine decarboxylase / phosphopantothenate---cysteine ligase: dfp (D082_02050).
(3) (R)-4'-Phosphopantothenoyl-L-cysteine => Pantetheine 4'-phosphate. (R)-4'-Phosphopantothenoyl-L-cysteine <=> Pantetheine 4'-phosphate + CO2 (R03269, EC 4.1.1.36). Catalysed by phosphopantothenoylcysteine decarboxylase / phosphopantothenate---cysteine ligase: dfp.
(4) Pantetheine 4'-phosphate <=> Dephospho-CoA. ATP + Pantetheine 4'-phosphate <=> Diphosphate + Dephospho-CoA (R03035, EC 2.7.7.3). Catalysed by pantetheine-phosphate adenylyltransferase: kdtB (D082_09890).
(5) Dephospho-CoA => CoA. ATP + Dephospho-CoA <=> ADP + CoA (R00130, EC 2.7.1.24). Catalysed by dephospho-CoA kinase: coaE (D082_27560).

Reaction sequence 2 (genes listed for only part of it)
(1) L-Valine <=> 3-Methyl-2-oxobutanoic acid. L-Valine + 2-Oxoglutarate <=> 3-Methyl-2-oxobutanoic acid + L-Glutamate (R01214, EC 2.6.1.42). Catalysed by branched-chain amino acid aminotransferase: ilvE (D082_07440).
(2) 3-Methyl-2-oxobutanoic acid => 2-Dehydropantoate. 5,10-Methylenetetrahydrofolate + 3-Methyl-2-oxobutanoic acid + H2O <=> Tetrahydrofolate + 2-Dehydropantoate (R01226, EC 2.1.2.11). Catalysed by 3-methyl-2-oxobutanoate hydroxymethyltransferase: panB (D082_26650).
(3) 2-Dehydropantoate <=> (R)-Pantoate. Reaction R02472. No gene is listed for this step.
(4) New starting compound: L-Aspartate => beta-Alanine. L-Aspartate <=> beta-Alanine + CO2 (R00489, EC 4.1.1.11). Catalysed by aspartate 1-decarboxylase: panD (D082_19650).
(5) (R)-Pantoate + beta-Alanine => Pantothenate. ATP + (R)-Pantoate + beta-Alanine <=> AMP + Diphosphate + Pantothenate (R02473, EC 6.3.2.1). Catalysed by pantoate ligase / CMP/dCMP kinase: panC (D082_11030).

Further reactions
3-Aminopropanal => beta-Alanine. 3-Aminopropanal + NAD+ + H2O <=> beta-Alanine + NADH + H+ (R00904, EC 1.2.1.3). Catalysed by aldehyde dehydrogenase (NAD+): gabD (D082_21820).
CoA + Apo-[acyl-carrier protein] => Acyl-carrier protein + Adenosine 3',5'-bisphosphate. CoA + Apo-[acyl-carrier protein] <=> Adenosine 3',5'-bisphosphate + Acyl-carrier protein (R01625, EC 2.7.8.-). Catalysed by 4'-phosphopantetheinyl transferase: D082_23610.
Pyruvate => (S)-2-Acetolactate. (S)-2-Acetolactate + CO2 <=> 2 Pyruvate (R00226, EC 2.2.1.6). Catalysed by acetolactate synthase I/II/III large subunit: ilvB (D082_00590), ilvG (D082_32660); acetolactate synthase I/III small subunit: ilvN (D082_07620).
(S)-2-Acetolactate => (R)-2,3-Dihydroxy-3-methylbutanoate. (R)-2,3-Dihydroxy-3-methylbutanoate + NADP+ <=> (S)-2-Acetolactate + NADPH + H+ (R04439, EC 1.1.1.86). Catalysed by ketol-acid reductoisomerase: ilvC (D082_11540).
(R)-2,3-Dihydroxy-3-methylbutanoate => 3-Methyl-2-oxobutanoic acid. (R)-2,3-Dihydroxy-3-methylbutanoate <=> 3-Methyl-2-oxobutanoic acid + H2O (R04441, EC 4.2.1.9). Catalysed by dihydroxy-acid dehydratase: ilvD (D082_28900).
Pantetheine => Pantetheine 4'-phosphate. ATP + Pantetheine <=> ADP + Pantetheine 4'-phosphate (R02971, EC 2.7.1.33). Catalysed by type III pantothenate kinase: D082_34390.
N-((R)-Pantothenoyl)-L-cysteine => (R)-4'-Phosphopantothenoyl-L-cysteine. ATP + N-((R)-Pantothenoyl)-L-cysteine <=> ADP + (R)-4'-Phosphopantothenoyl-L-cysteine (R04391, EC 2.7.1.33). Catalysed by type III pantothenate kinase: D082_34390.

This pathway is Pantothenate and CoA biosynthesis - Synechocystis sp. PCC 6714.
KEGG pathway syj00770
Class: Metabolism > Metabolism of cofactors and vitamins

Modules complete in this genome
Valine/isoleucine biosynthesis, pyruvate => valine / 2-oxobutanoate => isoleucine (M00019)
Coenzyme A biosynthesis, pantothenate => CoA (M00120)
